Primary amine metabolism in Escherichia coli DEC3A
Subsystem of AGORA2 Escherichia coli DEC3A, a genome-scale metabolic model of Escherichia coli DEC3A, version 2.01. It holds 3 reactions and 4 genes.

reaction | equation | compartment | EC | gene rule | PMID
OPMNHL: Octopamine hydro-lyase (deaminating) | p-Hydroxyphenylethanolamine ⇌ (4-hydroxyphenyl)acetaldehyde + Ammonium | cytosol | - | BD49_RS11065 or WP_000174589.1 | -
FTMAORi: NADH:trimethylamine-N-oxide oxidoreductase, irreversible | FAD + H2O + trimethylamine → FADH2 + H+ + Trimethylamine N-oxide | cytosol | - | BD49_RS13795 or BD49_RS19470 | -
NTMAORi: NADH:trimethylamine-N-oxide oxidorductase, irreversible | 2 H+ + NADH + Trimethylamine N-oxide → H2O + NAD+ + trimethylamine | cytosol | - | BD49_RS13795 or BD49_RS19470 | -